A KEGG organism pathway
Organism: Marinomonas sp. RS-M-Aa-14 (Prokaryotes > Bacteria > other Gammaproteobacteria > Marinomonas)
Projected from a reference pathway through KEGG orthologs, so not all of it need apply to this organism.
Only part of this genome's gene assignments is listed here.

[Reactions]
  dTDP-glucose => dTDP-4-oxo-6-deoxy-D-glucose. dTDP-glucose <=> dTDP-4-oxo-6-deoxy-D-glucose + H2O (R06513, EC 4.2.1.46). Catalysed by dTDP-glucose 4,6-dehydratase: rfbB (ACJ3XJ_19260).

Name of this pathway: Acarbose and validamycin biosynthesis - Marinomonas sp. RS-M-Aa-14
KEGG pathway mrsm00525
Class: Metabolism > Biosynthesis of other secondary metabolites
